Cyanoamino acid metabolism in Corynebacterium ulcerans (strain BR-AD22)
Subsystem of Path2Models BMID000000141648, a genome-scale metabolic model of Corynebacterium ulcerans (strain BR-AD22). It holds 3 reactions and 8 genes.
The model assigns no subsystems; reactions are grouped by the KEGG pathway of their KEGG reaction, so a group may be only a fragment of its pathway. Arrows are two-way because the pipeline did not curate directions.

1. 5,10-Methylenetetrahydrofolate:glycine hydroxymethyltransferase, EC 2.1.2.1
   (6R)-5,10-methylenetetrahydrofolate + H2O + glycine <=> L-serine + (6S)-5,6,7,8-tetrahydrofolate  (intracellular)
   Genes: CULC22_00787 or CULC22_01556 or MetaCyc_GHG6_805_MONOMER

2. L-Asparagine amidohydrolase, EC 3.5.1.1, 3.5.1.38, 3.5.5.4
   NH4(+) + L-aspartate(1-) <=> L-asparagine zwitterion + H2O  (intracellular)
   Genes: CULC22_01500 or CULC22_01545 or MetaCyc_GHG6_432_MONOMER or MetaCyc_GHG6_1533_MONOMER

3. L-aspartate:ammonia ligase (AMP-forming), EC 6.3.1.1, 6.3.5.4
   H(+) + diphosphate(3-) + AMP + L-asparagine zwitterion <=> NH4(+) + ATP + L-aspartate(1-)  (intracellular)
   Genes: CULC22_01500 or CULC22_01545 or MetaCyc_GHG6_1578_MONOMER

Genes: CULC22_01500, CULC22_01545, MetaCyc_GHG6_432_MONOMER, MetaCyc_GHG6_1533_MONOMER, CULC22_00787, CULC22_01556, MetaCyc_GHG6_805_MONOMER, MetaCyc_GHG6_1578_MONOMER